# Cardiolipin Biosynthesis CL(12:0/a-13:0/i-20:0/22:0) (SMP0192062)

Organism: Homo sapiens
Category: Metabolite Pathway / Metabolic

## Summary
Cardiolipin (CL) is an important component of the inner mitochondrial membrane where it constitutes about 20% of the total lipid composition. It is essential for the optimal function of numerous enzymes that are involved in mitochondrial energy metabolism (Wikipedia). Cardiolipin biosynthesis occurs mainly in the mitochondria, but there also exists an alternative synthesis route for CDP-diacylglycerol that takes place in the endoplasmic reticulum. This second route may supplement this pathway. All membrane-localized enzymes are coloured dark green in the image. First, dihydroxyacetone phosphate (or glycerone phosphate) from glycolysis is used by the cytosolic enzyme glycerol-3-phosphate dehydrogenase [NAD(+)] to synthesize sn-glycerol 3-phosphate. Second, the mitochondrial outer membrane enzyme glycerol-3-phosphate acyltransferase esterifies an acyl-group to the sn-1 position of sn-glycerol 3-phosphate to form 1-acyl-sn-glycerol 3-phosphate (lysophosphatidic acid or LPA). Third, the enzyme 1-acyl-sn-glycerol-3-phosphate acyltransferase converts LPA into phosphatidic acid (PA or 1,2-diacyl-sn-glycerol 3-phosphate) by esterifying an acyl-group to the sn-2 position of the glycerol backbone. PA is then transferred to the inner mitochondrial membrane to continue cardiolipin synthesis. Fourth, magnesium-dependent phosphatidate cytidylyltransferase catalyzes the conversion of PA into CDP-diacylglycerol. Fifth, CDP-diacylglycerol--glycerol-3-phosphate 3-phosphatidyltransferase synthesizes phosphatidylglycerophosphate (PGP). Sixth, phosphatidylglycerophosphatase and protein-tyrosine phosphatase dephosphorylates PGP to form phosphatidylglycerol (PG). Last, cardiolipin synthase catalyzes the synthesis of cardiolipin by transferring a phosphatidyl group from a second CDP-diacylglycerol to PG. It requires a divalent metal cation cofactor.

## References
PMID 16678169, PMID 21173190, PMID 22409430, PMID 16460752, PMID 24549054, PMID 7772607, PMID 14702039, PMID 17974005